Arginine and proline metabolism in an organism or community that the file does not name
Subsystem of SRR9220244.asm1 (Gibbons-Lab/2021_microbiome_course_data), a genome-scale metabolic model of an organism or community that the file does not name. It holds 58 reactions and 53 genes.
The model file names no subsystems; reactions are grouped by the subsystem or pathway that their identifiers have in BiGG, VMH, KEGG or MetaCyc, so a group may be only a fragment of its pathway.

1. Acetylornithine deacetylase (ACODA), EC 3.5.1.14, 3.5.1.16
   N2-Acetyl-L-ornithine + H2O => Acetate + Ornithine  (cytosol)
   Genes: k141_254_81 or k141_3_62

2. Ornithine carbamoyltransferase (OCBT), EC 2.1.3.3
   Carbamoyl phosphate + Ornithine <=> L-Citrulline + H+ + Phosphate  (cytosol)
   Genes: k141_198_15

3. Argininosuccinate synthase (ARGSS), EC 6.3.4.5
   L-Aspartate + ATP + L-Citrulline => AMP + N(omega)-(L-Arginino)succinate + H+ + Diphosphate  (cytosol)
   Genes: k141_3_65 or k141_68_50

4. Argininosuccinate lyase (ARGSL), EC 4.3.2.1
   N(omega)-(L-Arginino)succinate <=> L-Arginine + Fumarate  (cytosol)
   Genes: k141_3_65 or k141_68_50

5. Arginine decarboxylase (ARGDC), EC 4.1.1.19
   L-Arginine + H+ => Agmatine + CO2  (cytosol)
   Genes: k141_23_32 or k141_39_83

6. Agmatinase (AGMT), EC 3.5.3.11
   Agmatine + H2O => Putrescine + Urea  (cytosol)
   Genes: k141_23_34

7. Putrescine Transaminase (PTRCTA), EC 2.6.1.29, 2.6.1.82
   2-Oxoglutarate + Putrescine => 4-Aminobutanal + L-Glutamate  (cytosol)
   Genes: k141_60_6 or k141_64_5

8. Aminobutyraldehyde dehydrogenase (ABUTD), EC 1.2.1.-, 1.2.1.19, 1.2.1.3
   4-Aminobutanal + H2O + NAD+ => 4-Aminobutanoate + 2 H+ + NADH  (cytosol)
   Genes: k141_238_13 or k141_254_51 or k141_4_33

9. 4-aminobutyrate transaminase (ABTA), EC 2.6.1.19
   4-Aminobutanoate + 2-Oxoglutarate => L-Glutamate + Succinic semialdehyde  (cytosol)
   Genes: k141_254_53 or k141_64_5 or k141_90_56

10. N-acetylglutamate synthase (ACGS), EC 2.3.1.1
   Acetyl-CoA + L-Glutamate => N-Acetyl-L-glutamate + CoA + H+  (cytosol)
   Genes: k141_257_56 or k141_81_4

11. Acetylglutamate kinase (ACGK), EC 2.7.2.8
   N-Acetyl-L-glutamate + ATP => N-Acetyl-L-glutamyl 5-phosphate + ADP  (cytosol)
   Genes: k141_3_64

12. N-acetyl-g-glutamyl-phosphate reductase (AGPR), EC 1.2.1.38
   N-Acetyl-L-glutamate 5-semialdehyde + NADP+ + Phosphate <=> N-Acetyl-L-glutamyl 5-phosphate + H+ + NADPH  (cytosol)
   Genes: k141_3_63

13. Acetylornithine transaminase (ACOTA), EC 2.6.1.11
   N2-Acetyl-L-ornithine + 2-Oxoglutarate <=> N-Acetyl-L-glutamate 5-semialdehyde + L-Glutamate  (cytosol)
   Genes: k141_182_22 or k141_254_53 or k141_60_6 or k141_64_5 or k141_90_56

14. N-acetylornithine deacetylase (NACODA)
   N-Acetyl-L-glutamate 5-semialdehyde + H2O => Acetate + L-Glutamate 5-semialdehyde  (cytosol)
   Genes: k141_3_62

15. L-glutamate 5-semialdehyde dehydratase (spontaneous) (G5SADs)
   L-Glutamate 5-semialdehyde => 1-Pyrroline-5-carboxylate + H2O + H+  (cytosol)
   Genes: none (spontaneous)

16. 1-pyrroline-5-carboxylate dehydrogenase (P5CD), EC 1.2.1.88, 1.5.1.12
   1-Pyrroline-5-carboxylate + 2 H2O + NAD+ => L-Glutamate + H+ + NADH  (cytosol)
   Genes: k141_233_121

17. Glutamate 5-kinase (GLU5K), EC 2.7.2.11
   ATP + L-Glutamate => ADP + L-Glutamate 5-phosphate  (cytosol)
   Genes: k141_34_18 or k141_34_19

18. Glutamate-5-semialdehyde dehydrogenase (G5SD), EC 1.2.1.41
   L-Glutamate 5-phosphate + H+ + NADPH => L-Glutamate 5-semialdehyde + NADP+ + Phosphate  (cytosol)
   Genes: k141_34_18

19. Ornithine transaminase (ORNTA), EC 2.6.1.13
   2-Oxoglutarate + Ornithine <=> L-Glutamate 5-semialdehyde + L-Glutamate  (cytosol)
   Genes: k141_182_22 or k141_60_6 or k141_90_56

20. 2-keto-4-methylthiobutyrate transamination (UNK3), EC 2.6.1.5, 2.6.1.57
   2-keto-4-methylthiobutyrate + L-Glutamate => 2-Oxoglutarate + L-Methionine  (cytosol)
   Genes: k141_72_19

21. L erythro 4 Hydroxyglutamate2 oxoglutarate aminotransferase (EHGLAT), EC 2.6.1.23
   2-Oxoglutarate + L erythro 4 Hydroxyglutamate => 4 Hydroxy 2 oxoglutarate + L-Glutamate  (cytosol)
   Genes: k141_130_103 or k141_196_27 or k141_22_20 or k141_243_75 or k141_4_28 or k141_72_19

22. Succinylornithine transaminase (SOTA), EC 2.6.1.81
   2-Oxoglutarate + N2-Succinyl-L-ornithine => L-Glutamate + N2-Succinyl-L-glutamate 5-semialdehyde  (cytosol)
   Genes: k141_182_22 or k141_90_56

23. Succinylglutamic semialdehyde dehydrogenase (SGSAD), EC 1.2.1.71
   H2O + NAD+ + N2-Succinyl-L-glutamate 5-semialdehyde => 2 H+ + NADH + N2-Succinyl-L-glutamate  (cytosol)
   Genes: k141_90_54

24. Succinylglutamate desuccinylase (SGDS), EC 3.5.1.96
   H2O + N2-Succinyl-L-glutamate => L-Glutamate + Succinate  (cytosol)
   Genes: k141_90_52

25. Glutamate 5 semialdehyde dehydrogenase (G5SD2), EC 1.2.1.41
   L-Glutamate 5-phosphate + H+ + NADH => L-Glutamate 5-semialdehyde + NAD+ + Phosphate  (cytosol)
   Genes: k141_34_18

26. Pyrroline-5-carboxylate reductase (P5CR), EC 1.5.1.2
   1-Pyrroline-5-carboxylate + 2 H+ + NADPH => NADP+ + L-Proline  (cytosol)
   Genes: k141_237_38

27. Proline dehydrogenase (PROD2), EC 1.5.-.-, 1.5.99.8
   FAD + L-Proline => 1-Pyrroline-5-carboxylate + FADH2 + H+  (cytosol)
   Genes: k141_233_121

28. Pyrroline-5-carboxylate reductase(nadh) (P5CRx), EC 1.5.1.2, 1.5.99.8
   1-Pyrroline-5-carboxylate + 2 H+ + NADH => NAD+ + L-Proline  (cytosol)
   Genes: k141_237_38

29. Proline dehydrogenase (q8) (PROD3)
   L-Proline + Ubiquinone-8 => 1-Pyrroline-5-carboxylate + H+ + Ubiquinol-8  (cytosol)
   Genes: k141_233_121

30. PROR
   L-Proline <=> D-Proline + H+  (cytosol)

31. Succinate-semialdehyde dehydrogenase (NAD) (SSALx), EC 1.2.1.16, 1.2.1.24
   H2O + NAD+ + Succinic semialdehyde => 2 H+ + NADH + Succinate  (cytosol)
   Genes: k141_147_47 or k141_204_16 or k141_64_4 or k141_93_27

32. Succinate-semialdehyde dehydrogenase (NADP) (SSALy), EC 1.2.1.16, 1.2.1.79
   H2O + NADP+ + Succinic semialdehyde => 2 H+ + NADPH + Succinate  (cytosol)
   Genes: k141_133_12 or k141_147_47 or k141_204_16 or k141_64_4

33. Spermidine synthase (SPMS), EC 2.5.1.16
   S-Adenosylmethioninamine + Putrescine => 5-Methylthioadenosine + H+ + Spermidine  (cytosol)
   Genes: k141_245_16

34. Methylthioadenosine nucleosidase (MTAN), EC 3.2.2.16, 3.2.2.9
   5-Methylthioadenosine + H2O => 5-Methylthio-D-ribose + Adenine  (cytosol)
   Genes: k141_40_26

35. 5-methylthioribose kinase (MTRK), EC 2.7.1.100
   5-Methylthio-D-ribose + ATP => 5-Methylthio-5-deoxy-D-ribose 1-phosphate + ADP + H+  (cytosol)

36. 5-methylthioribose-1-phosphate isomerase (MTRI), EC 5.3.1.23
   5-Methylthio-5-deoxy-D-ribose 1-phosphate <=> 5-Methylthio-5-deoxy-D-ribulose 1-phosphate  (cytosol)

37. 5-Methylthio-5-deoxy-D-ribulose 1-phosphate dehydratase (MDRPD), EC 4.2.1.109
   5-Methylthio-5-deoxy-D-ribulose 1-phosphate => 2,3-diketo-5-methylthio-1-phosphopentane + H2O  (cytosol)

38. Glutathionylspermidine synthetase (GSPMDS), EC 6.3.1.8, 6.3.1.9
   ATP + Reduced glutathione + Spermidine => ADP + Glutathionylspermidine + H+ + Phosphate  (cytosol)
   Genes: k141_124_3

39. Glutathionylspermidine amidase (GSPMDA), EC 3.5.1.-, 3.5.1.78
   Glutathionylspermidine + H2O => Reduced glutathione + Spermidine  (cytosol)
   Genes: k141_124_3

40. Arginine racemase (ARGR)
   L-Arginine <=> D-Arginine  (cytosol)
   Genes: k141_72_20

41. Arginine succinyltransferase (AST), EC 2.3.1.109
   L-Arginine + Succinyl-CoA => CoA + H+ + N2-Succinyl-L-arginine  (cytosol)
   Genes: k141_90_55

42. Succinylarginine dihydrolase (SADH), EC 3.5.3.23
   2 H2O + 2 H+ + N2-Succinyl-L-arginine => CO2 + 2 Ammonium + N2-Succinyl-L-ornithine  (cytosol)
   Genes: k141_90_53

43. Ornithine carbamoyltransferase  catabolic (OCBT2i)
   L-Citrulline + H+ + Phosphate => Carbamoyl phosphate + Ornithine  (cytosol)
   Genes: k141_198_15

44. Ornithine Decarboxylase (ORNDC), EC 4.1.1.17
   H+ + Ornithine => CO2 + Putrescine  (cytosol)
   Genes: k141_23_5 or k141_260_44

45. Adenosylmethionine decarboxylase (ADMDC), EC 4.1.1.50
   S-Adenosyl-L-methionine + H+ => S-Adenosylmethioninamine + CO2  (cytosol)
   Genes: k141_245_17

46. Aminopeptidase (pro-gly) (AMPTASEPG)
   H2O + L-Prolinylglycine => Glycine + L-Proline  (cytosol)
   Genes: k141_198_9 or k141_22_24 or k141_268_2 or k141_34_24

47. Arginine decarboxylase (ARGDCpp), EC 4.1.1.19
   L-Arginine + H+ => Agmatine + CO2  (periplasm)
   Genes: k141_23_32

48. Carbamoyl-phosphate synthase (glutamine-hydrolysing) (CBPS), EC 6.3.5.5
   2 ATP + L-Glutamine + H2O + Bicarbonate => 2 ADP + Carbamoyl phosphate + L-Glutamate + 2 H+ + Phosphate  (cytosol)
   Genes: k141_227_6 or k141_277_78 or k141_277_79 or (k141_277_78 and k141_277_79)

49. Oxoarginine decarboxylase (OARGDC), EC 4.1.1.75
   2-Oxoarginine + H+ => CO2 + 4-Guanidinobutanal  (cytosol)

50. 4 Guanidinobutanoate (GDBTALDH), EC 1.2.1.54
   4-Guanidinobutanal + H2O + NAD+ => 4 Guanidinobutanoate + 2 H+ + NADH  (cytosol)
   Genes: k141_254_51

51. 4-Guanidinobutanoate amidinohydrolase (GUDBUTNAH), EC 3.5.3.7
   4 Guanidinobutanoate + H2O => 4-Aminobutanoate + Urea  (cytosol)
   Genes: k141_23_34

52. L hydroxyproline reductase  NAD (HPROa), EC 1.5.1.12, 1.5.1.2
   L 1 Pyrroline 3 hydroxy 5 carboxylate + 2 H+ + NADH => Trans 4 Hydroxy L proline + NAD+  (cytosol)
   Genes: k141_237_38

53. L hydroxyproline reductase  NADP (HPROb), EC 1.5.1.12, 1.5.1.2
   L 1 Pyrroline 3 hydroxy 5 carboxylate + 2 H+ + NADPH <=> Trans 4 Hydroxy L proline + NADP+  (cytosol)
   Genes: k141_237_38

54. Trans-4-Hydroxy-L-proline:NAD+ 5-oxidoreductase Arginine and proline metabolism EC:1.5.1.2 (HPROx), EC 1.5.1.12
   Trans 4 Hydroxy L proline + NAD+ <=> L 1 Pyrroline 3 hydroxy 5 carboxylate + 2 H+ + NADH  (cytosol)
   Genes: k141_233_121

55. L-1-pyrroline-3-hydroxy-5-carboxylate dehydrogenase (PHCD), EC 1.2.1.88, 1.5.1.12
   L 1 Pyrroline 3 hydroxy 5 carboxylate + 2 H2O + NAD+ => L erythro 4 Hydroxyglutamate + H+ + NADH  (cytosol)
   Genes: k141_233_121

56. PY5CCR
   L 1 Pyrroline 3 hydroxy 5 carboxylate + NADH + 2 H+ => Trans 4 Hydroxy L proline + NAD+  (cytosol)
   Genes: k141_237_38

57. PY5CCR2
   L 1 Pyrroline 3 hydroxy 5 carboxylate + NADPH + 2 H+ => Trans 4 Hydroxy L proline + NADP+  (cytosol)
   Genes: k141_237_38

58. PY5CDHE
   L 1 Pyrroline 3 hydroxy 5 carboxylate + 2 H2O + NADP+ => L erythro 4 Hydroxyglutamate + H+ + NADPH  (cytosol)
   Genes: k141_233_121

Genes: k141_254_53, k141_64_5, k141_90_56, k141_238_13, k141_254_51, k141_4_33, k141_3_64, k141_257_56, k141_81_4, k141_254_81, k141_3_62, k141_182_22, k141_60_6, k141_245_17, k141_23_34, k141_3_63, k141_198_9, k141_22_24, k141_268_2, k141_34_24, k141_23_32, k141_39_83, k141_72_20, k141_3_65, k141_68_50, k141_90_55, k141_227_6, k141_277_78, k141_277_79, k141_130_103, k141_196_27, k141_22_20, k141_243_75, k141_4_28, k141_72_19, k141_34_18, k141_34_19, k141_124_3, k141_237_38, k141_233_121, k141_40_26, k141_198_15, k141_23_5, k141_260_44, k141_90_53, k141_90_52, k141_90_54, k141_245_16, k141_147_47, k141_204_16, k141_64_4, k141_93_27, k141_133_12